NparisiiERTm3 (maureencarey/paradigm), a genome-scale metabolic model of an organism or community that the file does not name: subsystems with one or two reactions
The model file names no subsystems; reactions are grouped by the subsystem or pathway that their identifiers have in BiGG, VMH, KEGG or MetaCyc, so a group may be only a fragment of its pathway.

1. Nucleoside-triphosphatase (ATP), EC 3.6.4.11, 3.6.3.27, 3.6.4.2, 3.6.3.15, 3.6.4.4, 3.6.3.12, 3.6.3.20, 3.6.4.9, 3.6.3.25, 3.6.3.28, 3.6.3.22, 3.6.3.5, 3.6.3.37, 3.6.3.50, 3.6.3.51, 3.6.3.6, 3.6.3.7, 3.6.4.12, 3.6.3.46, 3.6.4.3, 3.6.4.6, 3.6.3.1, 3.6.3.9, 3.6.3.19, 3.6.3.39, 3.6.3.54, 3.6.4.10, 3.6.1.3, 3.6.4.8, 3.6.3.38, 3.6.3.26, 3.6.3.3, 3.6.3.2, 3.6.3.23, 3.6.3.21, 3.6.3.29, 3.6.3.42, 3.6.3.17, 3.6.3.40, 3.6.3.32, 3.6.3.43, 3.6.3.47, 3.6.3.30, 3.6.3.31, 3.6.3.44, 3.6.3.4, 3.6.1.8, 3.6.3.48, 3.6.3.53, 3.6.4.1, 3.6.3.8, 3.6.4.5, 3.6.3.18, 3.6.3.24, 3.6.1.5, 3.6.3.36, 3.6.3.14, 3.6.3.34, 3.6.3.41, 3.6.3.35, 3.6.4.7, 3.6.3.33, 3.6.3.52, 3.6.4.13, 3.6.3.10, 3.6.3.11, 3.6.3.16, 3.6.1.15, 3.6.3.49
   ATP + H2O => ADP + H+ + Phosphate  (cytosol)
   Genes: NEQG_00398-t26_1-p1 or NEQG_00463-t26_1-p1 or NEQG_01290-t26_1-p1 or NEQG_01702-t26_1-p1 or NEQG_02344-t26_1-p1
2. ATP maintenance requirement, EC 3.6.4.11, 3.6.3.27, 3.6.4.2, 3.6.3.15, 3.6.4.4, 3.6.3.12, 3.6.3.20, 3.6.4.9, 3.6.3.25, 3.6.3.28, 3.6.3.22, 3.6.3.5, 3.6.3.37, 3.6.3.50, 3.6.3.51, 3.6.3.6, 3.6.3.7, 3.6.4.12, 3.6.3.46, 3.6.4.3, 3.6.4.6, 3.6.3.1, 3.6.3.9, 3.6.3.19, 3.6.3.39, 3.6.3.54, 3.6.4.10, 3.6.1.3, 3.6.4.8, 3.6.3.38, 3.6.3.26, 3.6.3.3, 3.6.3.2, 3.6.3.23, 3.6.3.21, 3.6.3.29, 3.6.3.42, 3.6.3.17, 3.6.3.40, 3.6.3.32, 3.6.3.43, 3.6.3.47, 3.6.3.30, 3.6.3.31, 3.6.3.44, 3.6.3.4, 3.6.1.8, 3.6.3.48, 3.6.3.53, 3.6.4.1, 3.6.3.8, 3.6.4.5, 3.6.3.18, 3.6.3.24, 3.6.1.5, 3.6.3.36, 3.6.3.14, 3.6.3.34, 3.6.3.41, 3.6.3.35, 3.6.4.7, 3.6.3.33, 3.6.3.52, 3.6.4.13, 3.6.3.10, 3.6.3.11, 3.6.3.16, 3.6.1.15, 3.6.3.49
   ATP + H2O => ADP + H+ + Phosphate  (cytosol)
Subsystem: Biomass and maintenance functions

1. Phosphoacetylglucosamine mutase, EC 5.4.2.3
   N-Acetyl-D-glucosamine 6-phosphate => N-Acetyl-D-glucosamine 1-phosphate  (cytosol)
   Genes: NEQG_01988-t26_1-p1
Subsystem: Aminosugars metabolism

1. Chitin synthase
   UDP-N-acetyl-D-galactosamine => Chitin monomer + H+ + UDP  (cytosol)
   Genes: NEQG_00595-t26_1-p1
Subsystem: Glutamate metabolism

1. Glycerol-3-phosphate cytidylyltransferase, EC 2.7.7.39
   CTP + Glycerol 3-phosphate + H+ => CDPglycerol + Diphosphate  (cytosol)
   Genes: NEQG_00621-t26_1-p1
Subsystem: Teichoic acid biosynthesis

1. Iron transporter
   Iron [extracellular space] => Iron [periplasm]
   Genes: NEQG_02078-t26_1-p1
Subsystem: iron metabolism

1. Pyruvate dehydrogenase (lipoamide), EC 1.2.4.1
   H+ + Lipoamide + Pyruvate => S-Acetyldihydrolipoamide + CO2  (cytosol)
   Genes: NEQG_01316-t26_1-p1 or NEQG_01950-t26_1-p1
Subsystem: Gluconeogenesis

1. DASYN HP, EC 2.7.7.41
   CTP + H+ + Phosphatidic acid Hp specific => CDP-Diacylglycerol Hp specific + Diphosphate  (cytosol)
   Genes: NEQG_02396-t26_1-p1
Subsystem: Glycerolipid Synthesis

1. FRDO2r, EC 1.18.1.6
   Reduced adrenal ferredoxin + 2 NADP+ => Oxidized adrenal ferredoxin + 2 NADPH  (cytosol)
   Genes: NEQG_01261-t26_1-p1
2. FRDO3r
   Reduced adrenal ferredoxin + 2 NAD+ => Oxidized adrenal ferredoxin + 2 NADH  (cytosol)
   Genes: NEQG_01261-t26_1-p1
Subsystem: Redox Metabolism

1. Decaprenyl synthase, EC 2.5.1.91
   Farnesyl diphosphate + 7 Isopentenyl diphosphate => All trans Decaprenyl diphosphate + 7 Diphosphate  (cytosol)
   Genes: NEQG_01474-t26_1-p1
2. Undecaprenyl-diphosphate synthase
   All trans Decaprenyl diphosphate + Isopentenyl diphosphate => Diphosphate + Undecaprenyl diphosphate  (cytosol)
   Genes: NEQG_01474-t26_1-p1
Subsystem: Polyprenyl Metabolism

1. Ferrocytochrome b5 recycle, cytosol
   Ferricytochrome b5 => Ferrocytochrome b5  (cytosol)
   Genes: NEQG_00397-t26_1-p1
Subsystem: Cofactor recycling

1. D-glucosamine-6-phosphate aminohydrolase (ketol isomerizing), EC 3.5.99.6
   D-Glucosamine 6-phosphate + H2O => Beta-D-Fructose 6-phosphate + Ammonium  (cytosol)
   Genes: NEQG_00819-t26_1-p1
2. L-glutamine:D-fructose-6-phosphate isomerase (deaminating), EC 2.6.1.16
   Beta-D-Fructose 6-phosphate + L-Glutamine => D-Glucosamine 6-phosphate + L-Glutamate  (cytosol)
   Genes: NEQG_02177-t26_1-p1
Subsystem: Amino sugar and nucleotide sugar metabolism

1. Fatty acid  CoA ligase  octadecanoate, EC 6.2.1.3
   ATP + CoA + Octadecanoate (n-C18:0) => AMP + Diphosphate + Stearyl CoA n C180CoA  (cytosol)
   Genes: NEQG_01943-t26_1-p1
2. Fatty acid  CoA ligase  tetradecanoate
   ATP + CoA + Tetradecanoate (n-C14:0) => AMP + Diphosphate + Tetradecanoyl-CoA (n-C14:0CoA)  (cytosol)
   Genes: NEQG_01943-t26_1-p1
Subsystem: Fatty Acid Degradation

1. Acetyl-CoA carboxylase, EC 6.4.1.2
   Acetyl-CoA + ATP + Bicarbonate => ADP + H+ + Malonyl CoA C24H33N7O19P3S + Phosphate  (cytosol)
   Genes: NEQG_02262-t26_1-p1
Subsystem: Membrane Lipid Metabolism

1. Superoxide dismutase, EC 1.15.1.1
   2 H+ + 2 Superoxide anion => Hydrogen peroxide + O2  (cytosol)
   Genes: NEQG_00088-t26_1-p1
Subsystem: ROS Detoxification

1. C 22 sterol desaturase  NADP
   Ergosta 5 7 24 28 trienol + H+ + NADPH + O2 => Ergosta 5 7 22 24 28 tetraen 3beta ol + 2 H2O + NADP+  (cytosol)
   Genes: NEQG_01786-t26_1-p1
2. Acyl CoAergosterol acyltransferase  yeast specific
   0.01 Ergosterol + 0.655 Hexadecenoyl-CoA (n-C16:1CoA) + 0.01 Hexacosanoyl CoA n C260CoA + 0.27 Octadecenoyl-CoA (n-C18:1CoA) + 0.02 Palmitoyl-CoA (n-C16:0CoA) + 0.03 Stearoyl-CoA (n-C18:0CoA) + 0.015 Tetradecanoyl-CoA (n-C14:0CoA) => CoA + 0.01 Ergosterol ester yeast specific  (cytosol)
   Genes: NEQG_01135-t26_1-p1
Subsystem: Sterol Metabolism

1. DCMP deaminase, EC 3.5.4.12
   DCMP + H2O + H+ => DUMP + Ammonium  (cytosol)
   Genes: NEQG_00738-t26_1-p1
2. Nucleoside-triphosphatase (UTP), EC 3.6.1.39, 3.6.1.5, 3.6.1.15
   H2O + UTP => H+ + Phosphate + UDP  (cytosol)
   Genes: NEQG_02344-t26_1-p1
Subsystem: Pyrimidine metabolism

1. 2 5 diamino 6 ribitylamino 4 3H  pyrimidinone 5  phosphate deaminase
   2 5 diamino 6 ribitylamino 4 3H pyrimidinone 5 phosphate + H2O + H+ => 5-Amino-6-(5'-phosphoribitylamino)uracil + Ammonium  (cytosol)
   Genes: NEQG_01896-t26_1-p1
Subsystem: Riboflavin metabolism

1. Fatty acid  CoA ligase  octadecynoate
   ATP + CoA + Octadecadienoate n C182 => AMP + Octadecynoyl CoA n C182CoA + Diphosphate  (cytosol)
   Genes: NEQG_01943-t26_1-p1
Subsystem: Fatty acid biosynthesis

1. Ornithine transport via ABC system, EC 3.6.3.21
   ATP [cytosol] + H2O [cytosol] + Ornithine [extracellular space] => ADP [cytosol] + H+ [cytosol] + Ornithine [cytosol] + Phosphate [cytosol]
   Genes: NEQG_02078-t26_1-p1
Subsystem: ORN transport

1. Alpha,alpha-trehalase, EC 3.2.1.28
   H2O + Trehalose => 2 D-Glucose  (extracellular space)
   Genes: NEQG_00513-t26_1-p1
2. UDPglucose:D-glucose-6-phosphate 1-alpha-D-glucosyltransferase, EC 2.4.1.15
   Alpha-D-glucose 6 phosphate + UDPglucose => H+ + Alpha,alpha'-Trehalose 6-phosphate + UDP  (cytosol)
   Genes: NEQG_01381-t26_1-p1
Subsystem: Starch and sucrose metabolism

1. Arabinose reductase, EC 1.1.1.2, 1.1.1.21
   L-Arabinose + H+ + NADPH => L Arabinitol + NADP+  (cytosol)
   Genes: NEQG_02593-t26_1-p1
2. 1 4 alpha glucan branching enzyme
   1 4 alpha D Glucosyl n => Glycogen C6H10O5  (cytosol)
Subsystem: Carbohydrates and related molecules

1. Sulfite reductase  NADPH2, EC 1.8.1.2
   3 H2O + Hydrogen sulfide + 3 NADP+ => 4 H+ + 3 NADPH + Sulfite  (cytosol)
   Genes: NEQG_01739-t26_1-p1
Subsystem: Phosphate and sulfur

1. Glycine hydroxymethyltransferase, reversible, EC 2.1.2.1
   L-Serine + 5,6,7,8-Tetrahydrofolate => Glycine + H2O + 5,10-Methylenetetrahydrofolate  (cytosol)
   Genes: NEQG_01970-t26_1-p1
2. Glycerate kinase, EC 2.7.1.31, 2.7.1.165
   ATP + (R)-Glycerate => D-Glycerate 2-phosphate + ADP + H+  (cytosol)
Subsystem: Glycine and Serine Metabolism

1. Hydroxyacylglutathione hydrolase, EC 3.1.2.6
   H2O + (R)-S-Lactoylglutathione => Reduced glutathione + H+ + D-Lactate  (cytosol)
   Genes: NEQG_02638-t26_1-p1
2. Aldose reductase (methylglyoxal), EC 1.1.1.-
   H+ + Methylglyoxal + NADPH => Acetol cytosol + NADP+  (cytosol)
   Genes: NEQG_02593-t26_1-p1
Subsystem: Methylglyoxal Metabolism

1. Adenosine monophosphate deaminase, EC 3.5.4.6, 3.5.4.17
   AMP + H2O + H+ => IMP + Ammonium  (cytosol)
   Genes: NEQG_01250-t26_1-p1
2. Nucleoside-diphosphate kinase (ATP dIDP), EC 2.7.4.6
   ATP + DIDP; 2'-deoxyinosine-5'-diphosphate(3-) => ADP + DITP(4-)  (cytosol)
   Genes: NEQG_01745-t26_1-p1
Subsystem: Nucleotides

1. Glycylpeptide N tetradecanoyltransferase, EC 2.3.1.97
   Glycylpeptide + Tetradecanoyl-CoA (n-C14:0CoA) => CoA + N Tetradecanoylglycylpeptide  (cytosol)
   Genes: NEQG_01249-t26_1-p1
Subsystem: Other Amino Acid Metabolism

1. Mannose 1 phosphate guanylyltransferase, EC 2.7.7.13
   GTP + H+ + D-Mannose 1-phosphate => GDP-D-mannose + Diphosphate  (cytosol)
   Genes: NEQG_01955-t26_1-p1
2. D Fructose 1 phosphate D glyceraldehyde 3 phosphate lyase, EC 4.1.2.13
   D-Fructose 1-phosphate => Dihydroxyacetone phosphate + D-Glyceraldehyde  (cytosol)
Subsystem: Fructose and mannose metabolism

1. Phospholipase B  phosphatidylcholine   yeast specific
   H2O + 0.005 Phosphatidylcholine yeast specific => 0.02 Decanoate (n-C10:0) + 0.06 Dodecanoate (n-C12:0) + 0.5 Sn-Glycero-3-phosphocholine + H+ + 0.27 Hexadecanoate (n-C16:0) + 0.17 Hexadecenoate (n-C16:1) + 0.05 Octadecanoate (n-C18:0) + 0.24 Octadecenoate (n-C18:1) + 0.09 Octadecadienoate n C182 + 0.1 Tetradecanoate (n-C14:0)  (cytosol)
   Genes: NEQG_01081-t26_1-p1
Subsystem: Phospholipid Metabolism

1. Serine C palmitoyltransferase, EC 2.3.1.50
   H+ + Palmitoyl-CoA (n-C16:0CoA) + L-Serine => 3 Dehydrosphinganine + CO2 + CoA  (cytosol)
   Genes: NEQG_00482-t26_1-p1 and NEQG_02023-t26_1-p1
Subsystem: Sphingolipid metabolism

1. HBZOPT6
   4-Hydroxybenzoate + All-trans-Octaprenyl diphosphate (5 repeating units) => 3 Hexaprenyl 4 hydroxybenzoate + Diphosphate  (cytosol)
   Genes: NEQG_01474-t26_1-p1
Subsystem: Quinone Biosynthesis

1. 3-HYDROXYBUTYRATE-DEHYDROGENASE-RXN, EC 1.1.1.30
   (R)-3-Hydroxybutanoate + NAD+ => Acetoacetate + H+ + NADH  (cytosol)
   Genes: NEQG_01001-t26_1-p1
Subsystem: Butanoate metabolism

1. 2-Oxobutanoate dehydrogenase, cytosolic
   2-Oxobutanoate + CoA + NAD+ => CO2 + NADH + Propanoyl-CoA  (cytosol)
   Genes: NEQG_01950-t26_1-p1
Subsystem: Glycine, serine and threonine metabolism

1. D-myo-Inositol-1,4-bisphosphate 1-phosphohydrolase, EC 3.1.3.57
   H2O + 1D-myo-Inositol 1,4-bisphosphate => 1D-myo-Inositol 4-phosphate + Phosphate  (cytosol)
   Genes: NEQG_00153-t26_1-p1
2. D-myo-Inositol 1,3,4-trisphosphate 1-phosphohydrolase, EC 3.1.3.57
   H2O + 1D-myo-Inositol 1,3,4-trisphosphate => 1D-myo-Inositol 3,4-bisphosphate + Phosphate  (cytosol)
   Genes: NEQG_00153-t26_1-p1
Subsystem: Inositol phosphate metabolism

1. Folate reductase, EC 1.5.1.3
   Folate + H+ + NADPH => 7,8-Dihydrofolate + NADP+  (cytosol)
   Genes: NEQG_00636-t26_1-p1
2. Dihydrofolate reductase (NAD+), EC 1.5.1.3
   7,8-Dihydrofolate + H+ + NADH => NAD+ + 5,6,7,8-Tetrahydrofolate  (cytosol)
   Genes: NEQG_00636-t26_1-p1
Subsystem: One carbon pool by folate

1. Aminopeptidase (pro-gly)
   H2O + L-Prolinylglycine => Glycine + L-Proline  (cytosol)
   Genes: NEQG_00949-t26_1-p1
2. Ornithine cyclodeaminase, EC 4.3.1.12
   Ornithine => Ammonium + L-Proline  (cytosol)
Subsystem: Arginine and proline metabolism

1. Inorganic diphosphatase, EC 3.6.1.1
   H2O + Diphosphate => H+ + 2 Phosphate  (cytosol)
   Genes: NEQG_02064-t26_1-p1
2. Malate synthase, EC 2.3.3.9
   Acetyl-CoA + Glyoxylate + H2O => CoA + H+ + L-Malate  (cytosol)
Subsystem: Anaplerotic Reactions

1. Biotin acetyl CoA carboxylase ligase, EC 6.3.4.11, 6.3.4.10, 6.3.4.9, 6.2.1.11, 6.3.4.15
   ATP + Biotin + H+ => Biotinyl 5 AMP + Diphosphate  (cytosol)
   Genes: NEQG_00303-t26_1-p1
Subsystem: Biotin metabolism

1. 3-Methyl-2-oxobutanoate:lipoamide oxidoreductase(decarboxylating and acceptor-2-methylpropanoylating), EC 1.2.4.4
   3-Methyl-2-oxobutanoate + H+ + Lipoamide => S-(2-Methylpropanoyl)-dihydrolipoamide + CO2  (cytosol)
   Genes: NEQG_01950-t26_1-p1
Subsystem: Valine, leucine, and isoleucine metabolism

1. 3-Methyl-2-oxopentanoate:lipoamide oxidoreductase(decarboxylating and acceptor-2-methylpropanoylating), EC 1.2.4.4
   (S)-3-Methyl-2-oxopentanoate + H+ + Lipoamide => S-(2-Methylbutanoyl)-dihydrolipoamide + CO2  (cytosol)
   Genes: NEQG_01950-t26_1-p1
Subsystem: Lipid Metabolism

1. Pyruvate dehydrogenase (dihydrolipoamide dehydrogenase) reversible, EC 1.8.1.4
   Dihydrolipoamide + NAD+ => H+ + Lipoamide + NADH  (cytosol)
   Genes: NEQG_01316-t26_1-p1
Subsystem: TCA cycle

1. Pseudouridylate synthase
   2 H+ + Alpha-D-Ribose 5-phosphate + Uracil => H2O + Pseudouridine 5 phosphate C9H11N2O9P  (cytosol)
   Genes: NEQG_01896-t26_1-p1
Subsystem: Translation

1. Glycerol-3-phosphate dehydrogenase (FAD), EC 1.1.99.5, 1.1.5.3
   FAD + Glycerol 3-phosphate => Dihydroxyacetone phosphate + FADH2  (cytosol)
   Genes: NEQG_00829-t26_1-p1
2. Pyruvate,phosphate dikinase., EC 2.7.9.1
   ATP + Phosphate + Pyruvate => AMP + H+ + Phosphoenolpyruvate + Diphosphate  (cytosol)
Subsystem: Central Metabolism

1. Stearoyl-CoA delta9-desaturase, EC 1.14.19.1
   2 Ferrocytochrome b5 + 2 H+ + O2 + Stearoyl-CoA (n-C18:0CoA) => 2 Ferricytochrome b5 + 2 H2O + (9Z)-octadecenoyl-coa  (cytosol)
   Genes: NEQG_00397-t26_1-p1
Subsystem: Biosynthesis of unsaturated fatty acids

1. Se-Adenosylselenohomocysteine hydrolase, EC 3.3.1.1
   H2O + Se-Adenosylselenohomocysteine => Adenosine + H+ + Selenohomocysteine  (cytosol)
   Genes: NEQG_00534-t26_1-p1
2. Selenite:ferredoxin oxidoreductase, cytosol, EC 1.8.7.1
   6 Reduced ferredoxin + Selenite => 6 Oxidized ferredoxin + 3 H2O + 6 H+ + Selenide  (cytosol)
Subsystem: Selenoamino acid metabolism

1. Acetoin dehydrogenase
   R Acetoin + CoA + NAD+ => Acetaldehyde + Acetyl-CoA + H+ + NADH  (cytosol)
   Genes: (NEQG_01316-t26_1-p1 and NEQG_01950-t26_1-p1) or NEQG_01197-t26_1-p1
Subsystem: Alternate Carbon, Butanediol Metabolism

1. L-arginine transport via ABC system, EC 3.6.3.21
   L-Arginine [extracellular space] + ATP [cytosol] + H2O [cytosol] => ADP [cytosol] + L-Arginine [cytosol] + H+ [cytosol] + Phosphate [cytosol]
2. L-lysine transport via ABC system, EC 3.6.3.21
   ATP [cytosol] + H2O [cytosol] + L-Lysine [extracellular space] => ADP [cytosol] + H+ [cytosol] + L-Lysine [cytosol] + Phosphate [cytosol]
Subsystem: ATP-driven transport

1. Butyrate Coenzyme A Ligase
   ATP + CoA + Decanoate (n-C10:0) => AMP + Decanoyl-CoA (n-C10:0CoA) + Diphosphate  (cytosol)
Subsystem: Fatty acid synthesis

1. Acetolactate synthase (step 1)
   H+ + Pyruvate + Thiamine diphosphate => 2-(alpha-Hydroxyethyl)thiamine diphosphate + CO2  (cytosol)
Subsystem: Glycolysis/Gluconeogensis/Butanoate metabolism

1. Gamma glutamyltransferase, EC 3.4.19.13
   Reduced glutathione + H2O => Cys Gly + L-Glutamate  (extracellular space)
2. Imidazolonepropionase, EC 3.5.2.7
   4-Imidazolone-5-propanoate + H2O => N-Formimidoyl-L-glutamate  (cytosol)
Subsystem: Amino acids and related molecules

1. (FeFe)-hydrogenase, cytoplasm, EC 1.12.7.2, 1.12.99.-
   2 Reduced ferredoxin => 2 Oxidized ferredoxin + Hydrogen + 2 H+  (cytosol)
Subsystem: Pyruvate metabolism;Glyoxylate metabolism

1. Sucrose transport in via ABC transport
   ATP [cytosol] + H2O [cytosol] + Sucrose [extracellular space] => ADP [cytosol] + H+ [cytosol] + Phosphate [cytosol] + Sucrose [cytosol]
Subsystem: SUC transport

1. Glycolate dehydrogenase (NADP), EC 1.1.1.79
   Glyoxylate + H+ + NADPH => Glycolate + NADP+  (cytosol)
2. Glyoxalate carboligase, EC 4.1.1.47
   2 Glyoxylate + H+ => 2-Hydroxy-3-oxopropanoate + CO2  (cytosol)
Subsystem: Glyoxylate Metabolism

1. Arginase, EC 3.5.3.1
   L-Arginine + H2O => Ornithine + Urea  (cytosol)
Subsystem: Urea cycle/amino group metabolism

1. Ferredoxin-sulfite reductase
   6 Reduced ferredoxin + 7 H+ + Sulfite => 6 Oxidized ferredoxin + 3 H2O + Hydrogen sulfide  (cytosol)
Subsystem: Amino acid metabolism: Cysteine and Methionine metabolism

1. Cytochrome c reductase  menaquinol 7 3 protons
   2 Ferricytochrome c C42H50FeN8O6S2 [cytosol] + H+ [cytosol] + Menaquinol 7 [cytosol] => 2 Ferrocytochrome c C42H50FeN8O6S2 [cytosol] + 3 H+ [extracellular space] + Menaquinone 7 [cytosol]
2. Cytochrome c oxidase  He   2, EC 1.9.3.1
   2 Ferrocytochrome c C42H50FeN8O6S2 [cytosol] + 6 H+ [cytosol] + 0.5 O2 [cytosol] => 2 Ferricytochrome c C42H50FeN8O6S2 [cytosol] + H2O [cytosol] + 4 H+ [extracellular space]
Subsystem: Membrane bioenergetics

1. Sulfite oxidase, EC 1.8.3.1
   H2O + O2 + Sulfite => Hydrogen peroxide + H+ + Sulfate  (cytosol)
Subsystem: Sulfur metabolism

1. Malate dehydrogenase, EC 1.1.1.37, 1.1.1.299
   L-Malate + NAD+ <=> H+ + NADH + Oxaloacetate  (cytosol)
Subsystem: Citric Acid Cycle

1. Acylphosphatase (2), EC 3.6.1.7
   Acetyl phosphate + H2O => Acetate + H+ + Phosphate  (cytosol)
Subsystem: Pyruvate Met

1. Tartronate semialdehyde reductase (NADP)
   2-Hydroxy-3-oxopropanoate + H+ + NADPH => (R)-Glycerate + NADP+  (cytosol)
Subsystem: Glyoxylate and dicarboxylate metabolism

1. Pyridoxal oxidase, EC 1.4.3.5
   2 H2O + Ammonium + 0.5 O2 + Pyridoxal => 2 Hydrogen peroxide + Pyridoxamine  (cytosol)
Subsystem: Pyridoxine Metabolism

1. Glycogen debranching enzyme
   Glycogen C6H10O5 + H2O => 1,4-alpha-D-glucan + D-Glucose  (cytosol)
Subsystem: Glycogen and sucrose metabolism

1. Gylcine dehydrogenase (deamidating)
   Glycine + H2O + NAD+ => Glyoxylate + H+ + NADH + Ammonium  (cytosol)
Subsystem: Photorespiration/Glyoxylate Degredation

1. Bidirectional [NiFe] Hydrogenase, EC 1.12.1.5, 1.12.1.3
   H+ + NADPH => Hydrogen + NADP+  (cytosol)
Subsystem: Hydrogen production

1. Pyridoxamine:oxygen oxidoreductase (deaminating), EC 1.4.3.5
   H2O + O2 + Pyridoxamine => Hydrogen peroxide + Ammonium + Pyridoxal  (cytosol)
2. Pyridoxamine-pyruvic transaminase
   Pyridoxamine + Pyruvate => L-Alanine + Pyridoxal  (cytosol)
Subsystem: Vitamin B6 metabolism

1. Phosphoketolase (fructose-6-phosphate utilizing)
   D-Fructose 6-phosphate + Phosphate => Acetyl phosphate + D-Erythrose 4-phosphate + H2O  (cytosol)
Subsystem: Calvin cycle/Pentose phosphate pathway